Fatty acid activation in an organism or community that the file does not name
Subsystem of SRR9222294.asm1 (Gibbons-Lab/2021_microbiome_course_data), a genome-scale metabolic model of an organism or community that the file does not name. It holds 5 reactions and 1 gene.
The model file names no subsystems; reactions are grouped by the subsystem or pathway that their identifiers have in BiGG, VMH, KEGG or MetaCyc, so a group may be only a fragment of its pathway.

- ATP + CoA + Hexadecanoate (n-C16:0) => AMP + Palmitoyl-CoA (n-C16:0CoA) + Diphosphate in the cytosol. Fatty acid  CoA ligase  hexadecanoate (EC 6.2.1.3), encoded by k79_114_63. Rhea 30751, 30752; KEGG R01280; MetaNetX MNXR99153.
- ATP + CoA + Hexadecenoate (n-C16:1) => AMP + Hexadecenoyl-CoA (n-C16:1CoA) + Diphosphate in the cytosol. Fatty acid  CoA ligase  hexadecenoate, encoded by k79_114_63. MetaNetX MNXR99156.
- ATP + CoA + Octadecanoate (n-C18:0) => AMP + Diphosphate + Stearoyl-CoA (n-C18:0CoA) in the cytosol. Fatty acid  CoA ligase  octadecanoate (EC 6.2.1.3), encoded by k79_114_63. Rhea 33615, 33616; MetaNetX MNXR99164.
- ATP + CoA + Octadecenoate (n-C18:1) => AMP + Octadecenoyl-CoA (n-C18:1CoA) + Diphosphate in the cytosol. Fatty acid  CoA ligase  octadecenoate, encoded by k79_114_63. MetaNetX MNXR99168.
- ATP + CoA + Octanoate (n-C8:0) => AMP + Octanoyl-CoA (n-C8:0CoA) + Diphosphate in the cytosol. Fatty-acid--CoA ligase (octanoate) (EC 6.2.1.3), encoded by k79_114_63. Rhea 33631, 33632; MetaNetX MNXR99205.